A KEGG organism pathway
Organism: Mycobacteroides abscessus ATCC 19977 (Prokaryotes > Bacteria > Actinomycetota > Mycobacteroides)
The steps and any description are KEGG's general ones. This genome's genes are matched to them by orthology.

Reaction sequence 1:
(1) Pyruvate => (S)-2-Acetolactate. (S)-2-Acetolactate + CO2 <=> 2 Pyruvate (R00226, EC 2.2.1.6). Catalysed by acetolactate synthase I/II/III large subunit: MAB_3470c, MAB_2165, MAB_3323c; acetolactate synthase I/III small subunit: MAB_3322c.
(2) (S)-2-Acetolactate <=> 3-Hydroxy-3-methyl-2-oxobutanoic acid (R05071, EC 1.1.1.86). Catalysed by ketol-acid reductoisomerase: MAB_3321c.
(3) 3-Hydroxy-3-methyl-2-oxobutanoic acid <=> (R)-2,3-Dihydroxy-3-methylbutanoate. (R)-2,3-Dihydroxy-3-methylbutanoate + NADP+ <=> 3-Hydroxy-3-methyl-2-oxobutanoic acid + NADPH + H+ (R04440, EC 1.1.1.86). Catalysed by ketol-acid reductoisomerase: MAB_3321c.
Alternative to steps 2-3: (S)-2-Acetolactate => (R)-2,3-Dihydroxy-3-methylbutanoate. (R)-2,3-Dihydroxy-3-methylbutanoate + NADP+ <=> (S)-2-Acetolactate + NADPH + H+ (R04439, EC 1.1.1.86). Catalysed by ketol-acid reductoisomerase: MAB_3321c.
(4) (R)-2,3-Dihydroxy-3-methylbutanoate => 3-Methyl-2-oxobutanoic acid. (R)-2,3-Dihydroxy-3-methylbutanoate <=> 3-Methyl-2-oxobutanoic acid + H2O (R04441, EC 4.2.1.9). Catalysed by dihydroxy-acid dehydratase: MAB_4545, MAB_4640c.
(5) 3-Methyl-2-oxobutanoic acid => L-Valine. L-Valine + 2-Oxoglutarate <=> 3-Methyl-2-oxobutanoic acid + L-Glutamate (R01214, EC 2.6.1.42). Catalysed by branched-chain amino acid aminotransferase: MAB_1950.
(6) New starting compound: 2-Oxobutanoate => (S)-2-Aceto-2-hydroxybutanoate. Pyruvate + 2-Oxobutanoate <=> (S)-2-Aceto-2-hydroxybutanoate + CO2 (R08648, EC 2.2.1.6). Catalysed by acetolactate synthase I/II/III large subunit: MAB_3470c, MAB_2165, MAB_3323c; acetolactate synthase I/III small subunit: MAB_3322c.
(7) (S)-2-Aceto-2-hydroxybutanoate <=> (R)-3-Hydroxy-3-methyl-2-oxopentanoate (R05069, EC 1.1.1.86). Catalysed by ketol-acid reductoisomerase: MAB_3321c.
(8) (R)-3-Hydroxy-3-methyl-2-oxopentanoate <=> (R)-2,3-Dihydroxy-3-methylpentanoate. (R)-2,3-Dihydroxy-3-methylpentanoate + NADP+ <=> (R)-3-Hydroxy-3-methyl-2-oxopentanoate + NADPH + H+ (R05068, EC 1.1.1.86). Catalysed by ketol-acid reductoisomerase: MAB_3321c.
(9) (R)-2,3-Dihydroxy-3-methylpentanoate => (S)-3-Methyl-2-oxopentanoic acid. (R)-2,3-Dihydroxy-3-methylpentanoate <=> (S)-3-Methyl-2-oxopentanoic acid + H2O (R05070, EC 4.2.1.9). Catalysed by dihydroxy-acid dehydratase: MAB_4545, MAB_4640c.
(10) (S)-3-Methyl-2-oxopentanoic acid => L-Isoleucine. L-Isoleucine + 2-Oxoglutarate <=> (S)-3-Methyl-2-oxopentanoic acid + L-Glutamate (R02199, EC 2.6.1.42). Catalysed by branched-chain amino acid aminotransferase: MAB_1950.

Reaction sequence 2:
(1) 3-Methyl-2-oxobutanoic acid + Acetyl-CoA => alpha-Isopropylmalate. alpha-Isopropylmalate + CoA <=> Acetyl-CoA + 3-Methyl-2-oxobutanoic acid + H2O (R01213, EC 2.3.3.13). Catalysed by 2-isopropylmalate synthase: MAB_0337c, MAB_3553.
(2) alpha-Isopropylmalate <=> (2R,3S)-3-Isopropylmalate. alpha-Isopropylmalate <=> 2-Isopropylmaleate + H2O (R03968, EC 4.2.1.33). Catalysed by 3-isopropylmalate/(R)-2-methylmalate dehydratase large subunit: MAB_3294c; 3-isopropylmalate/(R)-2-methylmalate dehydratase small subunit: MAB_3293c. Then: (2R,3S)-3-Isopropylmalate <=> 2-Isopropylmaleate + H2O (R04001, EC 4.2.1.33). Catalysed by 3-isopropylmalate/(R)-2-methylmalate dehydratase large subunit: MAB_3294c; 3-isopropylmalate/(R)-2-methylmalate dehydratase small subunit: MAB_3293c.
(3) (2R,3S)-3-Isopropylmalate => 4-Methyl-2-oxopentanoate. (2R,3S)-3-Isopropylmalate + NAD+ <=> (2S)-2-Isopropyl-3-oxosuccinate + NADH + H+ (R04426, EC 1.1.1.85). Catalysed by 3-isopropylmalate dehydrogenase: MAB_3303c. Then: 4-Methyl-2-oxopentanoate + CO2 <=> (2S)-2-Isopropyl-3-oxosuccinate (R01652). Non-enzymatic.

Reaction sequence 3 (genes listed for only part of it):
(1) Pyruvate => (R)-2-Methylmalate. Reaction R07399. No gene is listed for this step.
(2) (R)-2-Methylmalate => 2-Methylmaleate. (R)-2-Methylmalate <=> 2-Methylmaleate + H2O (R03896, EC 4.2.1.35). Catalysed by 3-isopropylmalate/(R)-2-methylmalate dehydratase large subunit: MAB_3294c; 3-isopropylmalate/(R)-2-methylmalate dehydratase small subunit: MAB_3293c.
(3) 2-Methylmaleate => D-erythro-3-Methylmalate. 2-Methylmaleate + H2O <=> D-erythro-3-Methylmalate (R03898, EC 4.2.1.35). Catalysed by 3-isopropylmalate/(R)-2-methylmalate dehydratase large subunit: MAB_3294c; 3-isopropylmalate/(R)-2-methylmalate dehydratase small subunit: MAB_3293c.
(4) D-erythro-3-Methylmalate => 2-Oxobutanoate. 2-Oxobutanoate + CO2 + NADH + H+ <=> D-erythro-3-Methylmalate + NAD+ (R00994, EC 1.1.1.85). Catalysed by 3-isopropylmalate dehydrogenase: MAB_3303c.

Further reactions:
L-Threonine => 2-Oxobutanoate. L-Threonine <=> 2-Oxobutanoate + Ammonia (R00996, EC 4.3.1.19). Catalysed by threonine dehydratase: MAB_2691c, MAB_1199.
3-Methyl-2-oxobutanoic acid <=> L-Valine. L-Valine + Pyruvate <=> 3-Methyl-2-oxobutanoic acid + L-Alanine (R01215, EC 2.6.1.66). Catalysed by alanine-synthesizing transaminase: MAB_4294.
L-Leucine <=> 4-Methyl-2-oxopentanoate. L-Leucine + 2-Oxoglutarate <=> 4-Methyl-2-oxopentanoate + L-Glutamate (R01090, EC 2.6.1.42). Catalysed by branched-chain amino acid aminotransferase: MAB_1950.

The pathway described above: Valine, leucine and isoleucine biosynthesis - Mycobacteroides abscessus ATCC 19977
KEGG pathway mab00290
Class: Metabolism > Amino acid metabolism

Modules complete in this genome:
Valine/isoleucine biosynthesis, pyruvate => valine / 2-oxobutanoate => isoleucine (M00019)
Isoleucine biosynthesis, threonine => 2-oxobutanoate => isoleucine (M00570)
Leucine biosynthesis, 2-oxoisovalerate => 2-oxoisocaproate (M00432)
